Path2Models BMID000000141160: Ethylbenzene degradation
Organism: Campylobacter hominis (strain ATCC BAA-381 / LMG 19568 / NCTC 13146 / CH001A)
1 reaction and 1 gene.
The model assigns no subsystems; reactions are grouped by the KEGG pathway of their KEGG reaction, so a group may be only a fragment of its pathway. Arrows are two-way because the pipeline did not curate directions.

1. R05506 (MNXR59866_i), EC 2.3.1.-, 2.3.1.16
   CoA + 3-oxo-3-phenylpropionyl-CoA ⇌ acetyl-CoA(4-) + benzoyl-CoA  (intracellular)
   Genes: CHAB381_0836